A KEGG organism pathway
Organism: Rhodovulum sp. HP10 (Prokaryotes > Bacteria > Alphaproteobacteria > Rhodovulum)
Genes are placed on KEGG's reference pathway by orthology. The organism may not use every step.

[Reaction sequence 1 (genes listed for only part of it)]
1) Sulfate => Adenylyl sulfate. ATP + Sulfate <=> Diphosphate + Adenylyl sulfate (R00529, EC 2.7.7.4). Catalysed by sulfate adenylyltransferase: ACK8CO_06730.
2) Adenylyl sulfate => 3'-Phosphoadenylyl sulfate. Reaction R00509. No gene is listed for this step.
3) 3'-Phosphoadenylyl sulfate => Sulfite. Thioredoxin + 3'-Phosphoadenylyl sulfate <=> Thioredoxin disulfide + Sulfite + Adenosine 3',5'-bisphosphate (R02021, EC 1.8.4.8). Catalysed by phosphoadenosine phosphosulfate reductase: ACK8CO_02050, ACK8CO_13365.
4) Sulfite => Hydrogen sulfide. Hydrogen sulfide + 3 NADP+ + 3 H2O <=> Sulfite + 3 NADPH + 3 H+ (R00858, EC 1.8.1.2). Catalysed by sulfite reductase (NADPH) flavoprotein alpha-component: ACK8CO_06000; sulfite reductase (NADPH) hemoprotein beta-component: ACK8CO_02045.

[Further reactions]
* Thiosulfate => Sulfate. Thiosulfate + 5 H2O + 8 Ferricytochrome c <=> 2 Sulfate + 8 Ferrocytochrome c + 10 H+ (R10151). Catalysed by L-cysteine S-thiosulfotransferase: soxA (ACK8CO_17420); L-cysteine S-thiosulfotransferase: soxX (ACK8CO_17405); S-sulfosulfanyl-L-cysteine sulfohydrolase: soxB (ACK8CO_17425); sulfane dehydrogenase subunit SoxC: soxC (ACK8CO_17430); sulfur-oxidizing protein SoxY: soxY (ACK8CO_17410); sulfur-oxidizing protein SoxZ: soxZ (ACK8CO_17415).
* Hydrogen sulfide => Sulfur. Hydrogen sulfide + 2 Ferricytochrome c <=> Sulfur + 2 Ferrocytochrome c + 2 H+ (R09499, EC 1.8.2.3). Catalysed by sulfide dehydrogenase [flavocytochrome c] flavoprotein chain: ACK8CO_17445.

This pathway is Sulfur cycle - Rhodovulum sp. HP10.
KEGG pathway rhov01320
Class: Pathway map

[Modules complete in this genome]
* Cysteine biosynthesis, serine => cysteine (M00021)
* Sulfur oxidation, SOX system, thiosulfate => sulfate (M00595)
